Polyunsaturated Fatty Acid Biosynthesis in an organism or community that the file does not name
Subsystem of nanno_CCMP537_no_underscores (svooss/iSO1949_N_oceanica-GEM), a genome-scale metabolic model of an organism or community that the file does not name. It holds 9 reactions.

1. Delta 12 desaturase (endoplasmic reticulum)
   o2 + 4 nadph + fdxox + ocdce9a -> linoleate + 2 h2o + 4 nadp + fdxrd  (endoplasmic_reticulum)

2. Delta 15 desaturase (endoplasmic reticulum)
   linoleate + o2 + 4 nadph + fdxox -> alpha-linolenate + 2 h2o + 4 nadp + fdxrd  (endoplasmic_reticulum)

3. Delta 6 desaturase (endoplasmic reticulum)
   alpha-linolenate + o2 + 4 nadph + fdxox -> 2 h2o + 4 nadp + fdxrd + stearidonate  (endoplasmic_reticulum)

4. Delta 6 desaturase (endoplasmic reticulum)
   linoleate + o2 + 4 nadph + fdxox -> 2 h2o + 4 nadp + fdxrd + gamma-linolenate  (endoplasmic_reticulum)

5. Delta 15 desaturase (endoplasmic reticulum)
   o2 + 4 nadph + fdxox + gamma-linolenate -> 2 h2o + 4 nadp + fdxrd + stearidonate  (endoplasmic_reticulum)

6. Delta 5 desaturase (endoplasmic reticulum)
   Di-homo-gamma-linolenate + o2 + 4 nadph + fdxox -> ara + 2 h2o + 4 nadp + fdxrd  (endoplasmic_reticulum)

7. Delta 15 desaturase (endoplasmic reticulum)
   ara + o2 + 4 nadph + fdxox -> epa + 2 h2o + 4 nadp + fdxrd  (endoplasmic_reticulum)

8. Delta 15 desaturase (endoplasmic reticulum)
   Di-homo-gamma-linolenate + o2 + 4 nadph + fdxox -> 2 h2o + 4 nadp + fdxrd + icosatetranoate  (endoplasmic_reticulum)

9. Delta 5 desaturase (endoplasmic reticulum)
   o2 + 4 nadph + fdxox + icosatetranoate -> epa + 2 h2o + 4 nadp + fdxrd  (endoplasmic_reticulum)